One subsystem of iHQW-TK_v2 (1) (AlCenme1/SM-GSMM-H.walsbyi), a genome-scale metabolic model of an organism or community that the file does not name: 6 reactions and 2 genes.
The model file names no subsystems; reactions are grouped by the subsystem or pathway that their identifiers have in BiGG, VMH, KEGG or MetaCyc, so a group may be only a fragment of its pathway.

1. 3-hydroxyacyl-CoA dehydratase (3-hydroxyisobutyryl-CoA) (mitochondria), EC 4.2.1.17
   2-Methylprop-2-enoyl-CoA + H2O → (S)-3-Hydroxyisobutyryl-CoA  (cytosol)
   Genes: fadA

2. 2 Methylprop 2 enoyl CoA  2 Methylbut 2 enoyl CoA, EC 4.2.1.17
   Trans-2-Methylbut-2-enoyl-CoA + H2O → (S)-3-Hydroxy-2-methylbutyryl-CoA  (cytosol)
   Genes: fadA

3. 3 hydroxyacyl CoA dehydrogenase  2 Methylacetoacetyl CoA, EC 1.1.1.178, 1.1.1.1
   (S)-3-Hydroxy-2-methylbutyryl-CoA + NAD+ ⇌ 2-Methyl-3-acetoacetyl-CoA + H+ + NADH  (cytosol)
   Genes: phaB

4. 2-Methylacetyl-CoA thiolase, EC 2.3.1.16
   2-Methyl-3-acetoacetyl-CoA + CoA → Acetyl-CoA + Propanoyl-CoA  (cytosol)

5. 2-oxoisovalerate dehydrogenase (acylating; 3-methyl-2-oxopentanoate), EC 1.1.1.1
   (S)-3-Methyl-2-oxopentanoate + CoA + NAD+ → 2-Methylbutanoyl-CoA + CO2 + NADH  (cytosol)

Boundary reactions, extracellular space, both ways: L-Histidine.

Subsystem: Valine, leucine and isoleucine degradation